82135.15 (emmamglass/ProbioticsAndWomensHealth): Nicotinate and nicotinamide metabolism
Organism: Fannyhessea vaginae
13 reactions and 12 genes.
The model file names no subsystems; reactions are grouped by the subsystem or pathway that their identifiers have in BiGG, VMH, KEGG or MetaCyc, so a group may be only a fragment of its pathway.
Gene identifiers with a prefix, such as panp:PSNIH2_02360, appear to be sequence matches in KEGG and can belong to other species.

- NAD + H2O → Nicotinamide ribonucleotide + AMP + 2 H+ in the cytosol. NAD diphosphatase (EC 3.6.1.22, 3.6.1.9), encoded by panp:PSNIH2_02360.
- ATP + Nicotinamide ribonucleotide ⇌ NAD + PPi in the cytosol. Atp:Nicotinamide-Nucleotide Adenylyltransferase, Nucleus (EC 2.7.7.1, 2.7.7.18), encoded by bfi:CIY_18840 or vbc:C5Q97_19795 or apv:Apar_0684.
- H2O + Nicotinamide ribonucleotide ⇌ N-Ribosylnicotinamide + Phosphate in the cytosol. Nicotinamide ribonucleotide phosphohydrolase (EC 3.1.3.5), encoded by gpa:GPA_27650.
- H2O + N-Ribosylnicotinamide → beta-D-Ribofuranose + H+ + Nicotinamide in the cytosol. N-ribosylnicotinamide ribohydrolase (EC 3.2.2.-, 3.2.2.1), encoded by ppe:PEPE_0161.
- Nicotinamide + H2O ⇌ Niacin + NH3 in the cytosol. Nicotinamidase (EC 3.5.1.19, 3.5.1.4), encoded by tep:TepRe1_1603.
- PPi + Nicotinate ribonucleotide ⇌ PRPP + Niacin in the cytosol. Nicotinate Phosphoribosyltransferase (EC 2.4.2.11), encoded by ols:Olsu_0748.
- H2O + Nicotinamide ribonucleotide ⇌ H+ + Nicotinamide + alpha-D-Ribose 5-phosphate in the cytosol. Nicotinamide D-Ribonucleotide Phosphoribohydrolase (EC 3.2.2.14), no gene assigned.
- H2O + Nicotinamide ribonucleotide ⇌ NH3 + Nicotinate ribonucleotide in the cytosol. Nicotinamide-D-ribonucleotide amidohydrolase (EC 3.5.1.42), encoded by apv:Apar_0781.
- Deamido-NAD + H2O ⇌ Nicotinate ribonucleotide + AMP + 2 H+ in the cytosol. Deamino-NAD+ nucleotidohydrolase (EC 3.6.1.22, 3.6.1.9), encoded by panp:PSNIH2_02360.
- ATP + Nicotinate ribonucleotide → PPi + Deamido-NAD in the cytosol. Atp:Nicotinamide-Nucleotide Adenylyltransferase, Nucleus (EC 2.7.7.1, 2.7.7.18), encoded by bfi:CIY_18840 or vbc:C5Q97_19795 or apv:Apar_0684.
- H2O + ATP + L-Glutamine + Deamido-NAD → NAD + PPi + AMP + L-Glutamate + 2 H+ in the cytosol. Nad(+) Synthase (Glutamine-Hydrolysing) (EC 6.3.5.1), encoded by ols:Olsu_0182 or ols:Olsu_0702.
- H2O + Nicotinate ribonucleotide → Nicotinate D-ribonucleoside + Phosphate in the cytosol. Nicotinate D-ribonucleotide phosphohydrolase (EC 3.1.3.5), encoded by gpa:GPA_27650.
- ATP + NAD ⇌ NADP + ADP + H+ in the cytosol. Rxnbwi-19.X (EC 2.7.1.23), encoded by ols:Olsu_1110.